HepG2_ecModel (SysBioChalmers/EnzymeConstrained_humanModels): Transport (part 60 of 67)
Organism: an organism or community that the file does not name
14305 reactions and 619 genes.
The model file names no subsystems; reactions are grouped by the subsystem or pathway that their identifiers have in BiGG, VMH, KEGG or MetaCyc, so a group may be only a fragment of its pathway.

12859. (reversible) (No1) (HMR_1098_REVNo1)
   0.0015753 prot_Q9H2F3 [extracellular] + pmet_HMR_1098_REV [cytosol] → 13,14-dihydro-15-oxo-lipoxin A4 [cytosol] + NADP+ [cytosol]

12860. (reversible) (No2) (HMR_1098_REVNo2)
   1.55183e-06 prot_Q13268 [extracellular] + pmet_HMR_1098_REV [cytosol] → 13,14-dihydro-15-oxo-lipoxin A4 [cytosol] + NADP+ [cytosol]

12861. (reversible) (No3) (HMR_1098_REVNo3)
   0.505051 prot_Q8IZV5 [extracellular] + pmet_HMR_1098_REV [cytosol] → 13,14-dihydro-15-oxo-lipoxin A4 [cytosol] + NADP+ [cytosol]

12862. (reversible) (No4) (HMR_1098_REVNo4)
   1.55183e-06 prot_Q8N4T8 [extracellular] + pmet_HMR_1098_REV [cytosol] → 13,14-dihydro-15-oxo-lipoxin A4 [cytosol] + NADP+ [cytosol]

12863. (reversible) (No5) (HMR_1098_REVNo5)
   1.55183e-06 prot_Q13363 [extracellular] + pmet_HMR_1098_REV [cytosol] → 13,14-dihydro-15-oxo-lipoxin A4 [cytosol] + NADP+ [cytosol]

12864. (reversible) (No6) (HMR_1098_REVNo6)
   1.55183e-06 prot_Q8NBN7 [extracellular] + pmet_HMR_1098_REV [cytosol] → 13,14-dihydro-15-oxo-lipoxin A4 [cytosol] + NADP+ [cytosol]

12865. (reversible) (No7) (HMR_1098_REVNo7)
   0.000548246 prot_Q9BUT1 [extracellular] + pmet_HMR_1098_REV [cytosol] → 13,14-dihydro-15-oxo-lipoxin A4 [cytosol] + NADP+ [cytosol]

12866. (reversible) (No8) (HMR_1098_REVNo8)
   1.55183e-06 prot_Q7Z5J1 [extracellular] + pmet_HMR_1098_REV [cytosol] → 13,14-dihydro-15-oxo-lipoxin A4 [cytosol] + NADP+ [cytosol]

12867. (reversible) (No9) (HMR_1098_REVNo9)
   1.55183e-06 prot_P80365 [extracellular] + pmet_HMR_1098_REV [cytosol] → 13,14-dihydro-15-oxo-lipoxin A4 [cytosol] + NADP+ [cytosol]

12868. (reversible) (No10) (HMR_1098_REVNo10)
   1.55183e-06 prot_Q9NZC7 [extracellular] + pmet_HMR_1098_REV [cytosol] → 13,14-dihydro-15-oxo-lipoxin A4 [cytosol] + NADP+ [cytosol]

12869. (reversible) (No11) (HMR_1098_REVNo11)
   0.00019425 prot_Q04828 [extracellular] + pmet_HMR_1098_REV [cytosol] → 13,14-dihydro-15-oxo-lipoxin A4 [cytosol] + NADP+ [cytosol]

12870. (reversible) (No12) (HMR_1098_REVNo12)
   5.77741e-08 prot_P11766 [extracellular] + pmet_HMR_1098_REV [cytosol] → 13,14-dihydro-15-oxo-lipoxin A4 [cytosol] + NADP+ [cytosol]

12871. (reversible) (No13) (HMR_1098_REVNo13)
   1.55183e-06 prot_O60218 [extracellular] + pmet_HMR_1098_REV [cytosol] → 13,14-dihydro-15-oxo-lipoxin A4 [cytosol] + NADP+ [cytosol]

12872. (reversible) (No14) (HMR_1098_REVNo14)
   4.78927e-05 prot_Q8NBQ5 [extracellular] + pmet_HMR_1098_REV [cytosol] → 13,14-dihydro-15-oxo-lipoxin A4 [cytosol] + NADP+ [cytosol]

12873. (reversible) (No15) (HMR_1098_REVNo15)
   0.0036075 prot_P17516 [extracellular] + pmet_HMR_1098_REV [cytosol] → 13,14-dihydro-15-oxo-lipoxin A4 [cytosol] + NADP+ [cytosol]

12874. (reversible) (No16) (HMR_1098_REVNo16)
   4.78927e-05 prot_Q92506 [extracellular] + pmet_HMR_1098_REV [cytosol] → 13,14-dihydro-15-oxo-lipoxin A4 [cytosol] + NADP+ [cytosol]

12875. (reversible) (No17) (HMR_1098_REVNo17)
   4.78927e-05 prot_C9JRZ8 [extracellular] + pmet_HMR_1098_REV [cytosol] → 13,14-dihydro-15-oxo-lipoxin A4 [cytosol] + NADP+ [cytosol]

12876. (reversible) (No18) (HMR_1098_REVNo18)
   1.55183e-06 prot_Q9HBH5 [extracellular] + pmet_HMR_1098_REV [cytosol] → 13,14-dihydro-15-oxo-lipoxin A4 [cytosol] + NADP+ [cytosol]

12877. (reversible) (No1) (HMR_1116_REVNo1)
   1.55183e-06 prot_Q9BTZ2 [extracellular] + pmet_HMR_1116_REV [cytosol] → 12-oxo-10,11-dihydro-20-COOH-LTB4 [cytosol] + NADP+ [cytosol]

12878. (reversible) (No2) (HMR_1116_REVNo2)
   1.55183e-06 prot_P16152 [extracellular] + pmet_HMR_1116_REV [cytosol] → 12-oxo-10,11-dihydro-20-COOH-LTB4 [cytosol] + NADP+ [cytosol]

12879. (reversible) (No1) (HMR_1117_REVNo1)
   1.55183e-06 prot_Q9BTZ2 [extracellular] + pmet_HMR_1117_REV [endoplasmic reticulum] → 12-oxo-10,11-dihydro-20-COOH-LTB4 [endoplasmic reticulum] + NADP+ [endoplasmic reticulum]

12880. (reversible) (No2) (HMR_1117_REVNo2)
   1.55183e-06 prot_P16152 [extracellular] + pmet_HMR_1117_REV [endoplasmic reticulum] → 12-oxo-10,11-dihydro-20-COOH-LTB4 [endoplasmic reticulum] + NADP+ [endoplasmic reticulum]

12881. (reversible) (No1) (HMR_1119_REVNo1)
   2.89352e-08 prot_P10620 [extracellular] + pmet_HMR_1119_REV [cytosol] → 12-keto-LTB4 [cytosol] + GSH [cytosol]

12882. (reversible) (No2) (HMR_1119_REVNo2)
   2.89352e-08 prot_Q9H4Y5 [extracellular] + pmet_HMR_1119_REV [cytosol] → 12-keto-LTB4 [cytosol] + GSH [cytosol]

12883. (reversible) (No3) (HMR_1119_REVNo3)
   2.89352e-08 prot_Q99735 [extracellular] + pmet_HMR_1119_REV [cytosol] → 12-keto-LTB4 [cytosol] + GSH [cytosol]

12884. (reversible) (No4) (HMR_1119_REVNo4)
   2.89352e-08 prot_O43708 [extracellular] + pmet_HMR_1119_REV [cytosol] → 12-keto-LTB4 [cytosol] + GSH [cytosol]

12885. (reversible) (No5) (HMR_1119_REVNo5)
   2.89352e-08 prot_P09488 [extracellular] + pmet_HMR_1119_REV [cytosol] → 12-keto-LTB4 [cytosol] + GSH [cytosol]

12886. (reversible) (No6) (HMR_1119_REVNo6)
   2.89352e-08 prot_P21266 [extracellular] + pmet_HMR_1119_REV [cytosol] → 12-keto-LTB4 [cytosol] + GSH [cytosol]

12887. (reversible) (No7) (HMR_1119_REVNo7)
   2.89352e-08 prot_O14880 [extracellular] + pmet_HMR_1119_REV [cytosol] → 12-keto-LTB4 [cytosol] + GSH [cytosol]

12888. (reversible) (No8) (HMR_1119_REVNo8)
   2.89352e-08 prot_P78417 [extracellular] + pmet_HMR_1119_REV [cytosol] → 12-keto-LTB4 [cytosol] + GSH [cytosol]

12889. (reversible) (No9) (HMR_1119_REVNo9)
   2.89352e-08 prot_Q03013 [extracellular] + pmet_HMR_1119_REV [cytosol] → 12-keto-LTB4 [cytosol] + GSH [cytosol]

12890. (reversible) (No10) (HMR_1119_REVNo10)
   2.89352e-08 prot_O15217 [extracellular] + pmet_HMR_1119_REV [cytosol] → 12-keto-LTB4 [cytosol] + GSH [cytosol]

12891. (reversible) (No11) (HMR_1119_REVNo11)
   2.89352e-08 prot_Q9Y2Q3 [extracellular] + pmet_HMR_1119_REV [cytosol] → 12-keto-LTB4 [cytosol] + GSH [cytosol]

12892. (reversible) (No12) (HMR_1119_REVNo12)
   2.89352e-08 prot_P28161 [extracellular] + pmet_HMR_1119_REV [cytosol] → 12-keto-LTB4 [cytosol] + GSH [cytosol]

12893. (reversible) (No13) (HMR_1119_REVNo13)
   2.89352e-08 prot_P08263 [extracellular] + pmet_HMR_1119_REV [cytosol] → 12-keto-LTB4 [cytosol] + GSH [cytosol]

12894. (reversible) (No14) (HMR_1119_REVNo14)
   2.89352e-08 prot_P09210 [extracellular] + pmet_HMR_1119_REV [cytosol] → 12-keto-LTB4 [cytosol] + GSH [cytosol]

12895. (reversible) (No1) (HMR_1120_REVNo1)
   2.89352e-08 prot_P10620 [extracellular] + pmet_HMR_1120_REV [mitochondria] → 12-keto-LTB4 [mitochondria] + GSH [mitochondria]

12896. (reversible) (No2) (HMR_1120_REVNo2)
   2.89352e-08 prot_Q9H4Y5 [extracellular] + pmet_HMR_1120_REV [mitochondria] → 12-keto-LTB4 [mitochondria] + GSH [mitochondria]

12897. (reversible) (No3) (HMR_1120_REVNo3)
   2.89352e-08 prot_Q99735 [extracellular] + pmet_HMR_1120_REV [mitochondria] → 12-keto-LTB4 [mitochondria] + GSH [mitochondria]

12898. (reversible) (No4) (HMR_1120_REVNo4)
   2.89352e-08 prot_O43708 [extracellular] + pmet_HMR_1120_REV [mitochondria] → 12-keto-LTB4 [mitochondria] + GSH [mitochondria]

12899. (reversible) (No5) (HMR_1120_REVNo5)
   2.89352e-08 prot_P09488 [extracellular] + pmet_HMR_1120_REV [mitochondria] → 12-keto-LTB4 [mitochondria] + GSH [mitochondria]

12900. (reversible) (No6) (HMR_1120_REVNo6)
   2.89352e-08 prot_P21266 [extracellular] + pmet_HMR_1120_REV [mitochondria] → 12-keto-LTB4 [mitochondria] + GSH [mitochondria]

12901. (reversible) (No7) (HMR_1120_REVNo7)
   2.89352e-08 prot_O14880 [extracellular] + pmet_HMR_1120_REV [mitochondria] → 12-keto-LTB4 [mitochondria] + GSH [mitochondria]

12902. (reversible) (No8) (HMR_1120_REVNo8)
   2.89352e-08 prot_P78417 [extracellular] + pmet_HMR_1120_REV [mitochondria] → 12-keto-LTB4 [mitochondria] + GSH [mitochondria]

12903. (reversible) (No9) (HMR_1120_REVNo9)
   2.89352e-08 prot_Q03013 [extracellular] + pmet_HMR_1120_REV [mitochondria] → 12-keto-LTB4 [mitochondria] + GSH [mitochondria]

12904. (reversible) (No10) (HMR_1120_REVNo10)
   2.89352e-08 prot_O15217 [extracellular] + pmet_HMR_1120_REV [mitochondria] → 12-keto-LTB4 [mitochondria] + GSH [mitochondria]

12905. (reversible) (No11) (HMR_1120_REVNo11)
   2.89352e-08 prot_Q9Y2Q3 [extracellular] + pmet_HMR_1120_REV [mitochondria] → 12-keto-LTB4 [mitochondria] + GSH [mitochondria]

12906. (reversible) (No12) (HMR_1120_REVNo12)
   2.89352e-08 prot_P28161 [extracellular] + pmet_HMR_1120_REV [mitochondria] → 12-keto-LTB4 [mitochondria] + GSH [mitochondria]

12907. (reversible) (No13) (HMR_1120_REVNo13)
   2.89352e-08 prot_P08263 [extracellular] + pmet_HMR_1120_REV [mitochondria] → 12-keto-LTB4 [mitochondria] + GSH [mitochondria]

12908. (reversible) (No14) (HMR_1120_REVNo14)
   2.89352e-08 prot_P09210 [extracellular] + pmet_HMR_1120_REV [mitochondria] → 12-keto-LTB4 [mitochondria] + GSH [mitochondria]

12909. (reversible) (No1) (HMR_1121_REVNo1)
   2.89352e-08 prot_P10620 [extracellular] + pmet_HMR_1121_REV [endoplasmic reticulum] → 12-keto-LTB4 [endoplasmic reticulum] + GSH [endoplasmic reticulum]

12910. (reversible) (No2) (HMR_1121_REVNo2)
   2.89352e-08 prot_Q9H4Y5 [extracellular] + pmet_HMR_1121_REV [endoplasmic reticulum] → 12-keto-LTB4 [endoplasmic reticulum] + GSH [endoplasmic reticulum]

12911. (reversible) (No3) (HMR_1121_REVNo3)
   2.89352e-08 prot_Q99735 [extracellular] + pmet_HMR_1121_REV [endoplasmic reticulum] → 12-keto-LTB4 [endoplasmic reticulum] + GSH [endoplasmic reticulum]

12912. (reversible) (No4) (HMR_1121_REVNo4)
   2.89352e-08 prot_O43708 [extracellular] + pmet_HMR_1121_REV [endoplasmic reticulum] → 12-keto-LTB4 [endoplasmic reticulum] + GSH [endoplasmic reticulum]

12913. (reversible) (No5) (HMR_1121_REVNo5)
   2.89352e-08 prot_P09488 [extracellular] + pmet_HMR_1121_REV [endoplasmic reticulum] → 12-keto-LTB4 [endoplasmic reticulum] + GSH [endoplasmic reticulum]

12914. (reversible) (No6) (HMR_1121_REVNo6)
   2.89352e-08 prot_P21266 [extracellular] + pmet_HMR_1121_REV [endoplasmic reticulum] → 12-keto-LTB4 [endoplasmic reticulum] + GSH [endoplasmic reticulum]

12915. (reversible) (No7) (HMR_1121_REVNo7)
   2.89352e-08 prot_O14880 [extracellular] + pmet_HMR_1121_REV [endoplasmic reticulum] → 12-keto-LTB4 [endoplasmic reticulum] + GSH [endoplasmic reticulum]

12916. (reversible) (No8) (HMR_1121_REVNo8)
   2.89352e-08 prot_P78417 [extracellular] + pmet_HMR_1121_REV [endoplasmic reticulum] → 12-keto-LTB4 [endoplasmic reticulum] + GSH [endoplasmic reticulum]

12917. (reversible) (No9) (HMR_1121_REVNo9)
   2.89352e-08 prot_Q03013 [extracellular] + pmet_HMR_1121_REV [endoplasmic reticulum] → 12-keto-LTB4 [endoplasmic reticulum] + GSH [endoplasmic reticulum]

12918. (reversible) (No10) (HMR_1121_REVNo10)
   2.89352e-08 prot_O15217 [extracellular] + pmet_HMR_1121_REV [endoplasmic reticulum] → 12-keto-LTB4 [endoplasmic reticulum] + GSH [endoplasmic reticulum]

12919. (reversible) (No11) (HMR_1121_REVNo11)
   2.89352e-08 prot_Q9Y2Q3 [extracellular] + pmet_HMR_1121_REV [endoplasmic reticulum] → 12-keto-LTB4 [endoplasmic reticulum] + GSH [endoplasmic reticulum]

12920. (reversible) (No12) (HMR_1121_REVNo12)
   2.89352e-08 prot_P28161 [extracellular] + pmet_HMR_1121_REV [endoplasmic reticulum] → 12-keto-LTB4 [endoplasmic reticulum] + GSH [endoplasmic reticulum]

12921. (reversible) (No13) (HMR_1121_REVNo13)
   2.89352e-08 prot_P08263 [extracellular] + pmet_HMR_1121_REV [endoplasmic reticulum] → 12-keto-LTB4 [endoplasmic reticulum] + GSH [endoplasmic reticulum]

12922. (reversible) (No14) (HMR_1121_REVNo14)
   2.89352e-08 prot_P09210 [extracellular] + pmet_HMR_1121_REV [endoplasmic reticulum] → 12-keto-LTB4 [endoplasmic reticulum] + GSH [endoplasmic reticulum]

12923. (reversible) (No1) (HMR_1122_REVNo1)
   2.89352e-08 prot_P10620 [extracellular] + pmet_HMR_1122_REV [peroxisome] → 12-keto-LTB4 [peroxisome] + GSH [peroxisome]

12924. (reversible) (No2) (HMR_1122_REVNo2)
   2.89352e-08 prot_Q9H4Y5 [extracellular] + pmet_HMR_1122_REV [peroxisome] → 12-keto-LTB4 [peroxisome] + GSH [peroxisome]

12925. (reversible) (No3) (HMR_1122_REVNo3)
   2.89352e-08 prot_Q99735 [extracellular] + pmet_HMR_1122_REV [peroxisome] → 12-keto-LTB4 [peroxisome] + GSH [peroxisome]

12926. (reversible) (No4) (HMR_1122_REVNo4)
   2.89352e-08 prot_O43708 [extracellular] + pmet_HMR_1122_REV [peroxisome] → 12-keto-LTB4 [peroxisome] + GSH [peroxisome]

12927. (reversible) (No5) (HMR_1122_REVNo5)
   2.89352e-08 prot_P09488 [extracellular] + pmet_HMR_1122_REV [peroxisome] → 12-keto-LTB4 [peroxisome] + GSH [peroxisome]

12928. (reversible) (No6) (HMR_1122_REVNo6)
   2.89352e-08 prot_P21266 [extracellular] + pmet_HMR_1122_REV [peroxisome] → 12-keto-LTB4 [peroxisome] + GSH [peroxisome]

12929. (reversible) (No7) (HMR_1122_REVNo7)
   2.89352e-08 prot_O14880 [extracellular] + pmet_HMR_1122_REV [peroxisome] → 12-keto-LTB4 [peroxisome] + GSH [peroxisome]

12930. (reversible) (No8) (HMR_1122_REVNo8)
   2.89352e-08 prot_P78417 [extracellular] + pmet_HMR_1122_REV [peroxisome] → 12-keto-LTB4 [peroxisome] + GSH [peroxisome]

12931. (reversible) (No9) (HMR_1122_REVNo9)
   2.89352e-08 prot_Q03013 [extracellular] + pmet_HMR_1122_REV [peroxisome] → 12-keto-LTB4 [peroxisome] + GSH [peroxisome]

12932. (reversible) (No10) (HMR_1122_REVNo10)
   2.89352e-08 prot_O15217 [extracellular] + pmet_HMR_1122_REV [peroxisome] → 12-keto-LTB4 [peroxisome] + GSH [peroxisome]

12933. (reversible) (No11) (HMR_1122_REVNo11)
   2.89352e-08 prot_Q9Y2Q3 [extracellular] + pmet_HMR_1122_REV [peroxisome] → 12-keto-LTB4 [peroxisome] + GSH [peroxisome]

12934. (reversible) (No12) (HMR_1122_REVNo12)
   2.89352e-08 prot_P28161 [extracellular] + pmet_HMR_1122_REV [peroxisome] → 12-keto-LTB4 [peroxisome] + GSH [peroxisome]

12935. (reversible) (No13) (HMR_1122_REVNo13)
   2.89352e-08 prot_P08263 [extracellular] + pmet_HMR_1122_REV [peroxisome] → 12-keto-LTB4 [peroxisome] + GSH [peroxisome]

12936. (reversible) (No14) (HMR_1122_REVNo14)
   2.89352e-08 prot_P09210 [extracellular] + pmet_HMR_1122_REV [peroxisome] → 12-keto-LTB4 [peroxisome] + GSH [peroxisome]

12937. (reversible) (No1) (HMR_1123_REVNo1)
   1.55183e-06 prot_Q9BTZ2 [extracellular] + pmet_HMR_1123_REV [cytosol] → 10,11-dihydro-12R-hydroxy-LTC4 [cytosol] + NADP+ [cytosol]

12938. (reversible) (No2) (HMR_1123_REVNo2)
   1.55183e-06 prot_P16152 [extracellular] + pmet_HMR_1123_REV [cytosol] → 10,11-dihydro-12R-hydroxy-LTC4 [cytosol] + NADP+ [cytosol]

12939. (reversible) (No1) (HMR_1124_REVNo1)
   1.55183e-06 prot_Q9BTZ2 [extracellular] + pmet_HMR_1124_REV [mitochondria] → 10,11-dihydro-12R-hydroxy-LTC4 [mitochondria] + NADP+ [mitochondria]

12940. (reversible) (No2) (HMR_1124_REVNo2)
   1.55183e-06 prot_P16152 [extracellular] + pmet_HMR_1124_REV [mitochondria] → 10,11-dihydro-12R-hydroxy-LTC4 [mitochondria] + NADP+ [mitochondria]

12941. (reversible) (No1) (HMR_1125_REVNo1)
   1.55183e-06 prot_Q9BTZ2 [extracellular] + pmet_HMR_1125_REV [peroxisome] → 10,11-dihydro-12R-hydroxy-LTC4 [peroxisome] + NADP+ [peroxisome]

12942. (reversible) (No2) (HMR_1125_REVNo2)
   1.55183e-06 prot_P16152 [extracellular] + pmet_HMR_1125_REV [peroxisome] → 10,11-dihydro-12R-hydroxy-LTC4 [peroxisome] + NADP+ [peroxisome]

12943. (reversible) (No1) (HMR_1129_REVNo1)
   0.00649773 prot_Q8IWW8 [extracellular] + pmet_HMR_1129_REV [cytosol] → 20-OH-LTB4 [cytosol] + NAD+ [cytosol]

12944. (reversible) (No2) (HMR_1129_REVNo2)
   3.12813e-05 prot_P28332 [extracellular] + pmet_HMR_1129_REV [cytosol] → 20-OH-LTB4 [cytosol] + NAD+ [cytosol]

12945. (reversible) (No3) (HMR_1129_REVNo3)
   5.44662e-07 prot_P11766 [extracellular] + pmet_HMR_1129_REV [cytosol] → 20-OH-LTB4 [cytosol] + NAD+ [cytosol]

12946. (reversible) (No4) (HMR_1129_REVNo4)
   3.12813e-05 prot_P08319 [extracellular] + pmet_HMR_1129_REV [cytosol] → 20-OH-LTB4 [cytosol] + NAD+ [cytosol]

12947. (reversible) (No1) (HMR_1130_REVNo1)
   0.00649773 prot_Q8IWW8 [extracellular] + pmet_HMR_1130_REV [mitochondria] → 20-OH-LTB4 [mitochondria] + NAD+ [mitochondria]

12948. (reversible) (No2) (HMR_1130_REVNo2)
   3.12813e-05 prot_P28332 [extracellular] + pmet_HMR_1130_REV [mitochondria] → 20-OH-LTB4 [mitochondria] + NAD+ [mitochondria]

12949. (reversible) (No3) (HMR_1130_REVNo3)
   5.44662e-07 prot_P11766 [extracellular] + pmet_HMR_1130_REV [mitochondria] → 20-OH-LTB4 [mitochondria] + NAD+ [mitochondria]

12950. (reversible) (No4) (HMR_1130_REVNo4)
   3.12813e-05 prot_P08319 [extracellular] + pmet_HMR_1130_REV [mitochondria] → 20-OH-LTB4 [mitochondria] + NAD+ [mitochondria]

12951. (reversible) (No1) (HMR_1131_REVNo1)
   0.00649773 prot_Q8IWW8 [extracellular] + pmet_HMR_1131_REV [endoplasmic reticulum] → 20-OH-LTB4 [endoplasmic reticulum] + NAD+ [endoplasmic reticulum]

12952. (reversible) (No2) (HMR_1131_REVNo2)
   3.12813e-05 prot_P28332 [extracellular] + pmet_HMR_1131_REV [endoplasmic reticulum] → 20-OH-LTB4 [endoplasmic reticulum] + NAD+ [endoplasmic reticulum]

12953. (reversible) (No3) (HMR_1131_REVNo3)
   5.44662e-07 prot_P11766 [extracellular] + pmet_HMR_1131_REV [endoplasmic reticulum] → 20-OH-LTB4 [endoplasmic reticulum] + NAD+ [endoplasmic reticulum]

12954. (reversible) (No4) (HMR_1131_REVNo4)
   3.12813e-05 prot_P08319 [extracellular] + pmet_HMR_1131_REV [endoplasmic reticulum] → 20-OH-LTB4 [endoplasmic reticulum] + NAD+ [endoplasmic reticulum]

12955. (reversible) (No1) (HMR_1132_REVNo1)
   7.93651e-05 prot_P51648 [extracellular] + pmet_HMR_1132_REV [cytosol] → 20-COOH-LTB4 [cytosol] + H+ [cytosol] + NADH [cytosol]

12956. (reversible) (No2) (HMR_1132_REVNo2)
   7.93651e-05 prot_P05091 [extracellular] + pmet_HMR_1132_REV [cytosol] → 20-COOH-LTB4 [cytosol] + H+ [cytosol] + NADH [cytosol]

12957. (reversible) (No3) (HMR_1132_REVNo3)
   7.93651e-05 prot_P30837 [extracellular] + pmet_HMR_1132_REV [cytosol] → 20-COOH-LTB4 [cytosol] + H+ [cytosol] + NADH [cytosol]

12958. (reversible) (No4) (HMR_1132_REVNo4)
   7.93651e-05 prot_P49189 [extracellular] + pmet_HMR_1132_REV [cytosol] → 20-COOH-LTB4 [cytosol] + H+ [cytosol] + NADH [cytosol]

12959. (reversible) (No5) (HMR_1132_REVNo5)
   7.93651e-05 prot_P49419 [extracellular] + pmet_HMR_1132_REV [cytosol] → 20-COOH-LTB4 [cytosol] + H+ [cytosol] + NADH [cytosol]

12960. (reversible) (No1) (HMR_1133_REVNo1)
   7.93651e-05 prot_P51648 [extracellular] + pmet_HMR_1133_REV [mitochondria] → 20-COOH-LTB4 [mitochondria] + H+ [mitochondria] + NADH [mitochondria]

12961. (reversible) (No2) (HMR_1133_REVNo2)
   7.93651e-05 prot_P05091 [extracellular] + pmet_HMR_1133_REV [mitochondria] → 20-COOH-LTB4 [mitochondria] + H+ [mitochondria] + NADH [mitochondria]

12962. (reversible) (No3) (HMR_1133_REVNo3)
   7.93651e-05 prot_P30837 [extracellular] + pmet_HMR_1133_REV [mitochondria] → 20-COOH-LTB4 [mitochondria] + H+ [mitochondria] + NADH [mitochondria]

12963. (reversible) (No4) (HMR_1133_REVNo4)
   7.93651e-05 prot_P49189 [extracellular] + pmet_HMR_1133_REV [mitochondria] → 20-COOH-LTB4 [mitochondria] + H+ [mitochondria] + NADH [mitochondria]

12964. (reversible) (No5) (HMR_1133_REVNo5)
   7.93651e-05 prot_P49419 [extracellular] + pmet_HMR_1133_REV [mitochondria] → 20-COOH-LTB4 [mitochondria] + H+ [mitochondria] + NADH [mitochondria]

12965. (reversible) (No1) (HMR_1134_REVNo1)
   7.93651e-05 prot_P51648 [extracellular] + pmet_HMR_1134_REV [endoplasmic reticulum] → 20-COOH-LTB4 [endoplasmic reticulum] + H+ [endoplasmic reticulum] + NADH [endoplasmic reticulum]

12966. (reversible) (No2) (HMR_1134_REVNo2)
   7.93651e-05 prot_P05091 [extracellular] + pmet_HMR_1134_REV [endoplasmic reticulum] → 20-COOH-LTB4 [endoplasmic reticulum] + H+ [endoplasmic reticulum] + NADH [endoplasmic reticulum]

12967. (reversible) (No3) (HMR_1134_REVNo3)
   7.93651e-05 prot_P30837 [extracellular] + pmet_HMR_1134_REV [endoplasmic reticulum] → 20-COOH-LTB4 [endoplasmic reticulum] + H+ [endoplasmic reticulum] + NADH [endoplasmic reticulum]

12968. (reversible) (No4) (HMR_1134_REVNo4)
   7.93651e-05 prot_P49189 [extracellular] + pmet_HMR_1134_REV [endoplasmic reticulum] → 20-COOH-LTB4 [endoplasmic reticulum] + H+ [endoplasmic reticulum] + NADH [endoplasmic reticulum]

12969. (reversible) (No5) (HMR_1134_REVNo5)
   7.93651e-05 prot_P49419 [extracellular] + pmet_HMR_1134_REV [endoplasmic reticulum] → 20-COOH-LTB4 [endoplasmic reticulum] + H+ [endoplasmic reticulum] + NADH [endoplasmic reticulum]

12970. (reversible) (No1) (HMR_1146_REVNo1)
   1.14312e-06 prot_Q9BTZ2 [extracellular] + pmet_HMR_1146_REV [cytosol] → 5-oxo-6-trans-LTB4 [cytosol] + H+ [cytosol] + NADPH [cytosol]

12971. (reversible) (No2) (HMR_1146_REVNo2)
   1.14312e-06 prot_P16152 [extracellular] + pmet_HMR_1146_REV [cytosol] → 5-oxo-6-trans-LTB4 [cytosol] + H+ [cytosol] + NADPH [cytosol]

12972. (reversible) (No1) (HMR_1147_REVNo1)
   1.14312e-06 prot_Q9BTZ2 [extracellular] + pmet_HMR_1147_REV [mitochondria] → 5-oxo-6-trans-LTB4 [mitochondria] + H+ [mitochondria] + NADPH [mitochondria]

12973. (reversible) (No2) (HMR_1147_REVNo2)
   1.14312e-06 prot_P16152 [extracellular] + pmet_HMR_1147_REV [mitochondria] → 5-oxo-6-trans-LTB4 [mitochondria] + H+ [mitochondria] + NADPH [mitochondria]

12974. (reversible) (No1) (HMR_1148_REVNo1)
   1.14312e-06 prot_Q9BTZ2 [extracellular] + pmet_HMR_1148_REV [peroxisome] → 5-oxo-6-trans-LTB4 [peroxisome] + H+ [peroxisome] + NADPH [peroxisome]

12975. (reversible) (No2) (HMR_1148_REVNo2)
   1.14312e-06 prot_P16152 [extracellular] + pmet_HMR_1148_REV [peroxisome] → 5-oxo-6-trans-LTB4 [peroxisome] + H+ [peroxisome] + NADPH [peroxisome]

12976. (reversible) (No1) (HMR_1149_REVNo1)
   2.26943e-06 prot_P10635 [extracellular] + pmet_HMR_1149_REV [cytosol] → 5-oxo-6-trans-LTB4 [cytosol] + H+ [cytosol] + NADPH [cytosol]

12977. (reversible) (No2) (HMR_1149_REVNo2)
   2.26943e-06 prot_P20815 [extracellular] + pmet_HMR_1149_REV [cytosol] → 5-oxo-6-trans-LTB4 [cytosol] + H+ [cytosol] + NADPH [cytosol]

12978. (reversible) (No3) (HMR_1149_REVNo3)
   5.31632e-06 prot_P11511 [extracellular] + pmet_HMR_1149_REV [cytosol] → 5-oxo-6-trans-LTB4 [cytosol] + H+ [cytosol] + NADPH [cytosol]

12979. (reversible) (No4) (HMR_1149_REVNo4)
   2.26943e-06 prot_P04798 [extracellular] + pmet_HMR_1149_REV [cytosol] → 5-oxo-6-trans-LTB4 [cytosol] + H+ [cytosol] + NADPH [cytosol]

12980. (reversible) (No5) (HMR_1149_REVNo5)
   2.26943e-06 prot_P24462 [extracellular] + pmet_HMR_1149_REV [cytosol] → 5-oxo-6-trans-LTB4 [cytosol] + H+ [cytosol] + NADPH [cytosol]

12981. (reversible) (No6) (HMR_1149_REVNo6)
   2.26943e-06 prot_Q96SQ9 [extracellular] + pmet_HMR_1149_REV [cytosol] → 5-oxo-6-trans-LTB4 [cytosol] + H+ [cytosol] + NADPH [cytosol]

12982. (reversible) (No7) (HMR_1149_REVNo7)
   6.56685e-06 prot_Q9HBI6 [extracellular] + pmet_HMR_1149_REV [cytosol] → 5-oxo-6-trans-LTB4 [cytosol] + H+ [cytosol] + NADPH [cytosol]

12983. (reversible) (No8) (HMR_1149_REVNo8)
   2.26943e-06 prot_Q9HCS2 [extracellular] + pmet_HMR_1149_REV [cytosol] → 5-oxo-6-trans-LTB4 [cytosol] + H+ [cytosol] + NADPH [cytosol]

12984. (reversible) (No1) (HMR_1150_REVNo1)
   2.26943e-06 prot_P10635 [extracellular] + pmet_HMR_1150_REV [mitochondria] → 5-oxo-6-trans-LTB4 [mitochondria] + H+ [mitochondria] + NADPH [mitochondria]

12985. (reversible) (No2) (HMR_1150_REVNo2)
   2.26943e-06 prot_P20815 [extracellular] + pmet_HMR_1150_REV [mitochondria] → 5-oxo-6-trans-LTB4 [mitochondria] + H+ [mitochondria] + NADPH [mitochondria]

12986. (reversible) (No3) (HMR_1150_REVNo3)
   5.31632e-06 prot_P11511 [extracellular] + pmet_HMR_1150_REV [mitochondria] → 5-oxo-6-trans-LTB4 [mitochondria] + H+ [mitochondria] + NADPH [mitochondria]

12987. (reversible) (No4) (HMR_1150_REVNo4)
   2.26943e-06 prot_P04798 [extracellular] + pmet_HMR_1150_REV [mitochondria] → 5-oxo-6-trans-LTB4 [mitochondria] + H+ [mitochondria] + NADPH [mitochondria]

12988. (reversible) (No5) (HMR_1150_REVNo5)
   2.26943e-06 prot_P24462 [extracellular] + pmet_HMR_1150_REV [mitochondria] → 5-oxo-6-trans-LTB4 [mitochondria] + H+ [mitochondria] + NADPH [mitochondria]

12989. (reversible) (No6) (HMR_1150_REVNo6)
   2.26943e-06 prot_Q96SQ9 [extracellular] + pmet_HMR_1150_REV [mitochondria] → 5-oxo-6-trans-LTB4 [mitochondria] + H+ [mitochondria] + NADPH [mitochondria]

12990. (reversible) (No7) (HMR_1150_REVNo7)
   6.56685e-06 prot_Q9HBI6 [extracellular] + pmet_HMR_1150_REV [mitochondria] → 5-oxo-6-trans-LTB4 [mitochondria] + H+ [mitochondria] + NADPH [mitochondria]

12991. (reversible) (No8) (HMR_1150_REVNo8)
   2.26943e-06 prot_Q9HCS2 [extracellular] + pmet_HMR_1150_REV [mitochondria] → 5-oxo-6-trans-LTB4 [mitochondria] + H+ [mitochondria] + NADPH [mitochondria]

12992. (reversible) (No1) (HMR_1151_REVNo1)
   2.26943e-06 prot_P10635 [extracellular] + pmet_HMR_1151_REV [endoplasmic reticulum] → 5-oxo-6-trans-LTB4 [endoplasmic reticulum] + H+ [endoplasmic reticulum] + NADPH [endoplasmic reticulum]

12993. (reversible) (No2) (HMR_1151_REVNo2)
   2.26943e-06 prot_P20815 [extracellular] + pmet_HMR_1151_REV [endoplasmic reticulum] → 5-oxo-6-trans-LTB4 [endoplasmic reticulum] + H+ [endoplasmic reticulum] + NADPH [endoplasmic reticulum]

12994. (reversible) (No3) (HMR_1151_REVNo3)
   5.31632e-06 prot_P11511 [extracellular] + pmet_HMR_1151_REV [endoplasmic reticulum] → 5-oxo-6-trans-LTB4 [endoplasmic reticulum] + H+ [endoplasmic reticulum] + NADPH [endoplasmic reticulum]

12995. (reversible) (No4) (HMR_1151_REVNo4)
   2.26943e-06 prot_P04798 [extracellular] + pmet_HMR_1151_REV [endoplasmic reticulum] → 5-oxo-6-trans-LTB4 [endoplasmic reticulum] + H+ [endoplasmic reticulum] + NADPH [endoplasmic reticulum]

12996. (reversible) (No5) (HMR_1151_REVNo5)
   2.26943e-06 prot_P24462 [extracellular] + pmet_HMR_1151_REV [endoplasmic reticulum] → 5-oxo-6-trans-LTB4 [endoplasmic reticulum] + H+ [endoplasmic reticulum] + NADPH [endoplasmic reticulum]

12997. (reversible) (No6) (HMR_1151_REVNo6)
   2.26943e-06 prot_Q96SQ9 [extracellular] + pmet_HMR_1151_REV [endoplasmic reticulum] → 5-oxo-6-trans-LTB4 [endoplasmic reticulum] + H+ [endoplasmic reticulum] + NADPH [endoplasmic reticulum]

12998. (reversible) (No7) (HMR_1151_REVNo7)
   6.56685e-06 prot_Q9HBI6 [extracellular] + pmet_HMR_1151_REV [endoplasmic reticulum] → 5-oxo-6-trans-LTB4 [endoplasmic reticulum] + H+ [endoplasmic reticulum] + NADPH [endoplasmic reticulum]

12999. (reversible) (No8) (HMR_1151_REVNo8)
   2.26943e-06 prot_Q9HCS2 [extracellular] + pmet_HMR_1151_REV [endoplasmic reticulum] → 5-oxo-6-trans-LTB4 [endoplasmic reticulum] + H+ [endoplasmic reticulum] + NADPH [endoplasmic reticulum]

13000. (reversible) (No1) (HMR_1152_REVNo1)
   2.26943e-06 prot_P10635 [extracellular] + pmet_HMR_1152_REV [peroxisome] → 5-oxo-6-trans-LTB4 [peroxisome] + H+ [peroxisome] + NADPH [peroxisome]

13001. (reversible) (No2) (HMR_1152_REVNo2)
   2.26943e-06 prot_P20815 [extracellular] + pmet_HMR_1152_REV [peroxisome] → 5-oxo-6-trans-LTB4 [peroxisome] + H+ [peroxisome] + NADPH [peroxisome]

13002. (reversible) (No3) (HMR_1152_REVNo3)
   5.31632e-06 prot_P11511 [extracellular] + pmet_HMR_1152_REV [peroxisome] → 5-oxo-6-trans-LTB4 [peroxisome] + H+ [peroxisome] + NADPH [peroxisome]

13003. (reversible) (No4) (HMR_1152_REVNo4)
   2.26943e-06 prot_P04798 [extracellular] + pmet_HMR_1152_REV [peroxisome] → 5-oxo-6-trans-LTB4 [peroxisome] + H+ [peroxisome] + NADPH [peroxisome]

13004. (reversible) (No5) (HMR_1152_REVNo5)
   2.26943e-06 prot_P24462 [extracellular] + pmet_HMR_1152_REV [peroxisome] → 5-oxo-6-trans-LTB4 [peroxisome] + H+ [peroxisome] + NADPH [peroxisome]

13005. (reversible) (No6) (HMR_1152_REVNo6)
   2.26943e-06 prot_Q96SQ9 [extracellular] + pmet_HMR_1152_REV [peroxisome] → 5-oxo-6-trans-LTB4 [peroxisome] + H+ [peroxisome] + NADPH [peroxisome]

13006. (reversible) (No7) (HMR_1152_REVNo7)
   6.56685e-06 prot_Q9HBI6 [extracellular] + pmet_HMR_1152_REV [peroxisome] → 5-oxo-6-trans-LTB4 [peroxisome] + H+ [peroxisome] + NADPH [peroxisome]

13007. (reversible) (No8) (HMR_1152_REVNo8)
   2.26943e-06 prot_Q9HCS2 [extracellular] + pmet_HMR_1152_REV [peroxisome] → 5-oxo-6-trans-LTB4 [peroxisome] + H+ [peroxisome] + NADPH [peroxisome]

13008. (reversible) (No1) (HMR_1153_REVNo1)
   2.26943e-06 prot_P10635 [extracellular] + pmet_HMR_1153_REV [cytosol] → 6,7-dihydro-5-oxo-LTB4 [cytosol] + H+ [cytosol] + NADPH [cytosol]

13009. (reversible) (No2) (HMR_1153_REVNo2)
   2.26943e-06 prot_P20815 [extracellular] + pmet_HMR_1153_REV [cytosol] → 6,7-dihydro-5-oxo-LTB4 [cytosol] + H+ [cytosol] + NADPH [cytosol]

13010. (reversible) (No3) (HMR_1153_REVNo3)
   5.31632e-06 prot_P11511 [extracellular] + pmet_HMR_1153_REV [cytosol] → 6,7-dihydro-5-oxo-LTB4 [cytosol] + H+ [cytosol] + NADPH [cytosol]

13011. (reversible) (No4) (HMR_1153_REVNo4)
   2.26943e-06 prot_P04798 [extracellular] + pmet_HMR_1153_REV [cytosol] → 6,7-dihydro-5-oxo-LTB4 [cytosol] + H+ [cytosol] + NADPH [cytosol]

13012. (reversible) (No5) (HMR_1153_REVNo5)
   2.26943e-06 prot_P24462 [extracellular] + pmet_HMR_1153_REV [cytosol] → 6,7-dihydro-5-oxo-LTB4 [cytosol] + H+ [cytosol] + NADPH [cytosol]

13013. (reversible) (No6) (HMR_1153_REVNo6)
   2.26943e-06 prot_Q96SQ9 [extracellular] + pmet_HMR_1153_REV [cytosol] → 6,7-dihydro-5-oxo-LTB4 [cytosol] + H+ [cytosol] + NADPH [cytosol]

13014. (reversible) (No7) (HMR_1153_REVNo7)
   6.56685e-06 prot_Q9HBI6 [extracellular] + pmet_HMR_1153_REV [cytosol] → 6,7-dihydro-5-oxo-LTB4 [cytosol] + H+ [cytosol] + NADPH [cytosol]

13015. (reversible) (No8) (HMR_1153_REVNo8)
   2.26943e-06 prot_Q9HCS2 [extracellular] + pmet_HMR_1153_REV [cytosol] → 6,7-dihydro-5-oxo-LTB4 [cytosol] + H+ [cytosol] + NADPH [cytosol]

13016. (reversible) (No1) (HMR_1154_REVNo1)
   2.26943e-06 prot_P10635 [extracellular] + pmet_HMR_1154_REV [mitochondria] → 6,7-dihydro-5-oxo-LTB4 [mitochondria] + H+ [mitochondria] + NADPH [mitochondria]

13017. (reversible) (No2) (HMR_1154_REVNo2)
   2.26943e-06 prot_P20815 [extracellular] + pmet_HMR_1154_REV [mitochondria] → 6,7-dihydro-5-oxo-LTB4 [mitochondria] + H+ [mitochondria] + NADPH [mitochondria]

13018. (reversible) (No3) (HMR_1154_REVNo3)
   5.31632e-06 prot_P11511 [extracellular] + pmet_HMR_1154_REV [mitochondria] → 6,7-dihydro-5-oxo-LTB4 [mitochondria] + H+ [mitochondria] + NADPH [mitochondria]

13019. (reversible) (No4) (HMR_1154_REVNo4)
   2.26943e-06 prot_P04798 [extracellular] + pmet_HMR_1154_REV [mitochondria] → 6,7-dihydro-5-oxo-LTB4 [mitochondria] + H+ [mitochondria] + NADPH [mitochondria]

13020. (reversible) (No5) (HMR_1154_REVNo5)
   2.26943e-06 prot_P24462 [extracellular] + pmet_HMR_1154_REV [mitochondria] → 6,7-dihydro-5-oxo-LTB4 [mitochondria] + H+ [mitochondria] + NADPH [mitochondria]

13021. (reversible) (No6) (HMR_1154_REVNo6)
   2.26943e-06 prot_Q96SQ9 [extracellular] + pmet_HMR_1154_REV [mitochondria] → 6,7-dihydro-5-oxo-LTB4 [mitochondria] + H+ [mitochondria] + NADPH [mitochondria]

13022. (reversible) (No7) (HMR_1154_REVNo7)
   6.56685e-06 prot_Q9HBI6 [extracellular] + pmet_HMR_1154_REV [mitochondria] → 6,7-dihydro-5-oxo-LTB4 [mitochondria] + H+ [mitochondria] + NADPH [mitochondria]

13023. (reversible) (No8) (HMR_1154_REVNo8)
   2.26943e-06 prot_Q9HCS2 [extracellular] + pmet_HMR_1154_REV [mitochondria] → 6,7-dihydro-5-oxo-LTB4 [mitochondria] + H+ [mitochondria] + NADPH [mitochondria]

13024. (reversible) (No1) (HMR_1155_REVNo1)
   2.26943e-06 prot_P10635 [extracellular] + pmet_HMR_1155_REV [endoplasmic reticulum] → 6,7-dihydro-5-oxo-LTB4 [endoplasmic reticulum] + H+ [endoplasmic reticulum] + NADPH [endoplasmic reticulum]

13025. (reversible) (No2) (HMR_1155_REVNo2)
   2.26943e-06 prot_P20815 [extracellular] + pmet_HMR_1155_REV [endoplasmic reticulum] → 6,7-dihydro-5-oxo-LTB4 [endoplasmic reticulum] + H+ [endoplasmic reticulum] + NADPH [endoplasmic reticulum]

13026. (reversible) (No3) (HMR_1155_REVNo3)
   5.31632e-06 prot_P11511 [extracellular] + pmet_HMR_1155_REV [endoplasmic reticulum] → 6,7-dihydro-5-oxo-LTB4 [endoplasmic reticulum] + H+ [endoplasmic reticulum] + NADPH [endoplasmic reticulum]

13027. (reversible) (No4) (HMR_1155_REVNo4)
   2.26943e-06 prot_P04798 [extracellular] + pmet_HMR_1155_REV [endoplasmic reticulum] → 6,7-dihydro-5-oxo-LTB4 [endoplasmic reticulum] + H+ [endoplasmic reticulum] + NADPH [endoplasmic reticulum]

13028. (reversible) (No5) (HMR_1155_REVNo5)
   2.26943e-06 prot_P24462 [extracellular] + pmet_HMR_1155_REV [endoplasmic reticulum] → 6,7-dihydro-5-oxo-LTB4 [endoplasmic reticulum] + H+ [endoplasmic reticulum] + NADPH [endoplasmic reticulum]

13029. (reversible) (No6) (HMR_1155_REVNo6)
   2.26943e-06 prot_Q96SQ9 [extracellular] + pmet_HMR_1155_REV [endoplasmic reticulum] → 6,7-dihydro-5-oxo-LTB4 [endoplasmic reticulum] + H+ [endoplasmic reticulum] + NADPH [endoplasmic reticulum]

13030. (reversible) (No7) (HMR_1155_REVNo7)
   6.56685e-06 prot_Q9HBI6 [extracellular] + pmet_HMR_1155_REV [endoplasmic reticulum] → 6,7-dihydro-5-oxo-LTB4 [endoplasmic reticulum] + H+ [endoplasmic reticulum] + NADPH [endoplasmic reticulum]

13031. (reversible) (No8) (HMR_1155_REVNo8)
   2.26943e-06 prot_Q9HCS2 [extracellular] + pmet_HMR_1155_REV [endoplasmic reticulum] → 6,7-dihydro-5-oxo-LTB4 [endoplasmic reticulum] + H+ [endoplasmic reticulum] + NADPH [endoplasmic reticulum]

13032. (reversible) (No1) (HMR_1156_REVNo1)
   2.26943e-06 prot_P10635 [extracellular] + pmet_HMR_1156_REV [peroxisome] → 6,7-dihydro-5-oxo-LTB4 [peroxisome] + H+ [peroxisome] + NADPH [peroxisome]

13033. (reversible) (No2) (HMR_1156_REVNo2)
   2.26943e-06 prot_P20815 [extracellular] + pmet_HMR_1156_REV [peroxisome] → 6,7-dihydro-5-oxo-LTB4 [peroxisome] + H+ [peroxisome] + NADPH [peroxisome]

13034. (reversible) (No3) (HMR_1156_REVNo3)
   5.31632e-06 prot_P11511 [extracellular] + pmet_HMR_1156_REV [peroxisome] → 6,7-dihydro-5-oxo-LTB4 [peroxisome] + H+ [peroxisome] + NADPH [peroxisome]

13035. (reversible) (No4) (HMR_1156_REVNo4)
   2.26943e-06 prot_P04798 [extracellular] + pmet_HMR_1156_REV [peroxisome] → 6,7-dihydro-5-oxo-LTB4 [peroxisome] + H+ [peroxisome] + NADPH [peroxisome]

13036. (reversible) (No5) (HMR_1156_REVNo5)
   2.26943e-06 prot_P24462 [extracellular] + pmet_HMR_1156_REV [peroxisome] → 6,7-dihydro-5-oxo-LTB4 [peroxisome] + H+ [peroxisome] + NADPH [peroxisome]

13037. (reversible) (No6) (HMR_1156_REVNo6)
   2.26943e-06 prot_Q96SQ9 [extracellular] + pmet_HMR_1156_REV [peroxisome] → 6,7-dihydro-5-oxo-LTB4 [peroxisome] + H+ [peroxisome] + NADPH [peroxisome]

13038. (reversible) (No7) (HMR_1156_REVNo7)
   6.56685e-06 prot_Q9HBI6 [extracellular] + pmet_HMR_1156_REV [peroxisome] → 6,7-dihydro-5-oxo-LTB4 [peroxisome] + H+ [peroxisome] + NADPH [peroxisome]

13039. (reversible) (No8) (HMR_1156_REVNo8)
   2.26943e-06 prot_Q9HCS2 [extracellular] + pmet_HMR_1156_REV [peroxisome] → 6,7-dihydro-5-oxo-LTB4 [peroxisome] + H+ [peroxisome] + NADPH [peroxisome]

13040. (reversible) (No1) (HMR_1157_REVNo1)
   0.00957854 prot_O60488 [extracellular] + pmet_HMR_1157_REV [cytosol] → 5-oxo-12(R)-hydroxy-eicosa-(8E,10E,14Z)-trienoyl-CoA [cytosol] + AMP [cytosol] + PPi [cytosol]

13041. (reversible) (No2) (HMR_1157_REVNo2)
   0.00957854 prot_O95573 [extracellular] + pmet_HMR_1157_REV [cytosol] → 5-oxo-12(R)-hydroxy-eicosa-(8E,10E,14Z)-trienoyl-CoA [cytosol] + AMP [cytosol] + PPi [cytosol]

13042. (reversible) (No3) (HMR_1157_REVNo3)
   0.00957854 prot_O14975 [extracellular] + pmet_HMR_1157_REV [cytosol] → 5-oxo-12(R)-hydroxy-eicosa-(8E,10E,14Z)-trienoyl-CoA [cytosol] + AMP [cytosol] + PPi [cytosol]

13043. (reversible) (No4) (HMR_1157_REVNo4)
   0.00957854 prot_P33121 [extracellular] + pmet_HMR_1157_REV [cytosol] → 5-oxo-12(R)-hydroxy-eicosa-(8E,10E,14Z)-trienoyl-CoA [cytosol] + AMP [cytosol] + PPi [cytosol]

13044. (reversible) (No5) (HMR_1157_REVNo5)
   0.00957854 prot_Q9UKU0 [extracellular] + pmet_HMR_1157_REV [cytosol] → 5-oxo-12(R)-hydroxy-eicosa-(8E,10E,14Z)-trienoyl-CoA [cytosol] + AMP [cytosol] + PPi [cytosol]

13045. (reversible) (No6) (HMR_1157_REVNo6)
   0.00957854 prot_Q9ULC5 [extracellular] + pmet_HMR_1157_REV [cytosol] → 5-oxo-12(R)-hydroxy-eicosa-(8E,10E,14Z)-trienoyl-CoA [cytosol] + AMP [cytosol] + PPi [cytosol]

13046. (reversible) (No1) (HMR_1158_REVNo1)
   0.00957854 prot_O60488 [extracellular] + pmet_HMR_1158_REV [mitochondria] → 5-oxo-12(R)-hydroxy-eicosa-(8E,10E,14Z)-trienoyl-CoA [mitochondria] + AMP [mitochondria] + PPi [mitochondria]

13047. (reversible) (No2) (HMR_1158_REVNo2)
   0.00957854 prot_O95573 [extracellular] + pmet_HMR_1158_REV [mitochondria] → 5-oxo-12(R)-hydroxy-eicosa-(8E,10E,14Z)-trienoyl-CoA [mitochondria] + AMP [mitochondria] + PPi [mitochondria]

13048. (reversible) (No3) (HMR_1158_REVNo3)
   0.00957854 prot_O14975 [extracellular] + pmet_HMR_1158_REV [mitochondria] → 5-oxo-12(R)-hydroxy-eicosa-(8E,10E,14Z)-trienoyl-CoA [mitochondria] + AMP [mitochondria] + PPi [mitochondria]

13049. (reversible) (No4) (HMR_1158_REVNo4)
   0.00957854 prot_P33121 [extracellular] + pmet_HMR_1158_REV [mitochondria] → 5-oxo-12(R)-hydroxy-eicosa-(8E,10E,14Z)-trienoyl-CoA [mitochondria] + AMP [mitochondria] + PPi [mitochondria]

13050. (reversible) (No5) (HMR_1158_REVNo5)
   0.00957854 prot_Q9UKU0 [extracellular] + pmet_HMR_1158_REV [mitochondria] → 5-oxo-12(R)-hydroxy-eicosa-(8E,10E,14Z)-trienoyl-CoA [mitochondria] + AMP [mitochondria] + PPi [mitochondria]

13051. (reversible) (No6) (HMR_1158_REVNo6)
   0.00957854 prot_Q9ULC5 [extracellular] + pmet_HMR_1158_REV [mitochondria] → 5-oxo-12(R)-hydroxy-eicosa-(8E,10E,14Z)-trienoyl-CoA [mitochondria] + AMP [mitochondria] + PPi [mitochondria]

13052. (reversible) (No1) (HMR_1159_REVNo1)
   0.00957854 prot_O60488 [extracellular] + pmet_HMR_1159_REV [endoplasmic reticulum] → 5-oxo-12(R)-hydroxy-eicosa-(8E,10E,14Z)-trienoyl-CoA [endoplasmic reticulum] + AMP [endoplasmic reticulum] + PPi [endoplasmic reticulum]

13053. (reversible) (No2) (HMR_1159_REVNo2)
   0.00957854 prot_O95573 [extracellular] + pmet_HMR_1159_REV [endoplasmic reticulum] → 5-oxo-12(R)-hydroxy-eicosa-(8E,10E,14Z)-trienoyl-CoA [endoplasmic reticulum] + AMP [endoplasmic reticulum] + PPi [endoplasmic reticulum]

13054. (reversible) (No3) (HMR_1159_REVNo3)
   0.00957854 prot_O14975 [extracellular] + pmet_HMR_1159_REV [endoplasmic reticulum] → 5-oxo-12(R)-hydroxy-eicosa-(8E,10E,14Z)-trienoyl-CoA [endoplasmic reticulum] + AMP [endoplasmic reticulum] + PPi [endoplasmic reticulum]